One subsystem of HT29 (SysBioChalmers/EnzymeConstrained_humanModels), a genome-scale metabolic model of Homo sapiens: 20 reactions and 20 genes.

- ATP + tRNA(tyr) + tyrosine => AMP + L-tyrosyl-tRNA(tyr) + PPi in the cytosol. HMR_5130 (EC 6.1.1.1), encoded by YARS1.
- alanine + ATP + tRNA(ala) => AMP + L-alanyl-tRNA(ala) + PPi in the cytosol. HMR_5131 (EC 6.1.1.7), encoded by AARS1.
- arginine + ATP + tRNA(arg) => AMP + L-arginyl-tRNA(arg) + PPi in the cytosol. HMR_5132 (EC 6.1.1.19), encoded by RARS1.
- asparagine + ATP + tRNA(asn) => AMP + L-asparaginyl-tRNA(asn) + PPi in the cytosol. HMR_5133 (EC 6.1.1.22), encoded by NARS1.
- aspartate + ATP + tRNA(asp) => AMP + L-aspartyl-tRNA(asp) + PPi in the cytosol. HMR_5134 (EC 6.1.1.12), encoded by DARS1.
- ATP + cysteine + tRNA(cys) => AMP + L-cysteinyl-tRNA(cys) + PPi in the cytosol. HMR_5135 (EC 6.1.1.16), encoded by CARS1.
- ATP + glutamine + tRNA(gln) => AMP + L-glutaminyl-tRNA(gln) + PPi in the cytosol. HMR_5136 (EC 6.1.1.18), encoded by QARS1.
- ATP + glutamate + tRNA(glu) => AMP + L-glutamyl-tRNA(glu) + PPi in the cytosol. HMR_5137 (EC 6.1.1.17), encoded by EPRS1.
- ATP + glycine + tRNA(gly) => AMP + glycyl-tRNA(gly) + PPi in the cytosol. HMR_5138 (EC 6.1.1.14), encoded by GARS1.
- ATP + histidine + tRNA(his) => AMP + L-histidyl-tRNA(his) + PPi in the cytosol. HMR_5139 (EC 6.1.1.21), encoded by HARS1.
- ATP + isoleucine + tRNA(ile) => AMP + L-isoleucyl-tRNA(ile) + PPi in the cytosol. HMR_5140 (EC 6.1.1.5), encoded by IARS1.
- ATP + leucine + tRNA(leu) => AMP + L-leucyl-tRNA(leu) + PPi in the cytosol. HMR_5141 (EC 6.1.1.4), encoded by LARS1.
- ATP + lysine + tRNA(lys) => AMP + L-lysyl-tRNA(lys) + PPi in the cytosol. HMR_5142 (EC 6.1.1.6), encoded by KARS1.
- ATP + methionine + tRNA(met) => AMP + L-methionyl-tRNA(met) + PPi in the cytosol. HMR_5143 (EC 6.1.1.10), encoded by MARS1.
- ATP + phenylalanine + tRNA(phe) => AMP + L-phenylalanyl-tRNA(phe) + PPi in the cytosol. HMR_5145 (EC 6.1.1.20), encoded by FARSB and FARSA.
- ATP + proline + tRNA(pro) => AMP + L-prolyl-tRNA(pro) + PPi in the cytosol. HMR_5146 (EC 6.1.1.15), encoded by EPRS1.
- ATP + serine + tRNA(ser) => AMP + L-seryl-tRNA(ser) + PPi in the cytosol. HMR_5147 (EC 6.1.1.11), encoded by SARS1.
- ATP + threonine + tRNA(thr) => AMP + L-threonyl-tRNA(thr) + PPi in the cytosol. HMR_5148 (EC 6.1.1.3), encoded by TARS1.
- ATP + tRNA(trp) + tryptophan => AMP + L-tryptophanyl-tRNA(trp) + PPi in the cytosol. HMR_5149 (EC 6.1.1.2), encoded by WARS1.
- ATP + tRNA(val) + valine => AMP + L-valyl-tRNA(val) + PPi in the cytosol. HMR_5150 (EC 6.1.1.9), encoded by VARS1.

Genes: YARS1, AARS1, RARS1, NARS1, DARS1, CARS1, QARS1, EPRS1, GARS1, HARS1, IARS1, LARS1, KARS1, MARS1, FARSB, FARSA, SARS1, TARS1, WARS1, VARS1

Subsystem: Aminoacyl-tRNA biosynthesis